# Degradation of flavonoids - Rhodococcus sp. D-6
KEGG pathway rhox00946
Organism: Rhodococcus sp. D-6 (Prokaryotes > Bacteria > Actinomycetota > Rhodococcus)
Genes are placed on KEGG's reference pathway by orthology. The organism may not use every step.
Class: Metabolism > Biosynthesis of other secondary metabolites

[Reactions]
  Daidzin => Daidzein. Daidzin + H2O <=> Daidzein + beta-D-Glucose (R13051, EC 3.2.1.21). Catalysed by beta-glucosidase: RBB84_03345.
  Genistin => Genistein. Genistin + H2O <=> Genistein + beta-D-Glucose (R13052, EC 3.2.1.21). Catalysed by beta-glucosidase: RBB84_03345.
  Isoquercitrin => Quercetin. Isoquercitrin + H2O <=> Quercetin + beta-D-Glucose (R13065, EC 3.2.1.21). Catalysed by beta-glucosidase: RBB84_03345.
  Naringenin 7-O-beta-D-glucoside => Naringenin. Naringenin 7-O-beta-D-glucoside + H2O <=> Naringenin + beta-D-Glucose (R13081, EC 3.2.1.21). Catalysed by beta-glucosidase: RBB84_03345.
